Pyrimidine synthesis in Bifidobacterium bifidum PRL2010
Subsystem of AGORA2 Bifidobacterium bifidum PRL2010, a genome-scale metabolic model of Bifidobacterium bifidum PRL2010, version 2.01. It holds 10 reactions and 20 genes.

- 2 ATP + L-glutamine + H2O + Bicarbonate -> 2 ADP + Carbamoyl phosphate + L-glutamate + 2 H+ + phosphate in the cytosol. Carbamoyl-Phosphate Synthase (Glutamine-Hydrolysing) (EC 6.3.5.5), encoded by 702459.3.1332_1.peg or 702459.3.1333_4.peg or 702459.3.61_1.peg. Rhea 18636; KEGG R00575; MetaNetX MNXR96485.
- L-aspartate + Carbamoyl phosphate -> N-Carbamoyl-L-aspartate + H+ + phosphate in the cytosol. aspartate carbamoyltransferase (EC 2.1.3.2), encoded by 702459.3.967_5.peg. Rhea 20016; KEGG R01397; MetaNetX MNXR96080.
- (S)-dihydroorotate + H2O <-> N-Carbamoyl-L-aspartate + H+ in the cytosol. Dihydroorotase (EC 3.5.2.3), encoded by 702459.3.969_6.peg. Rhea 24299; KEGG R01993; MetaNetX MNXR97428.
- ATP + L-glutamine + H2O + UTP -> ADP + CTP + L-glutamate + 2 H+ + phosphate in the cytosol. CTP Synthase (Glutamine) (EC 6.3.4.2), encoded by 702459.3.843_19.peg. Rhea 26429; KEGG R00573; MetaNetX MNXR96945.
- (S)-dihydroorotate + Ubiquinone-8 -> Orotate + Ubiquinol-8 in the cytosol. dihydoorotic acid dehydrogenase (quinone8) (EC 1.3.5.2), encoded by 702459.3.225_7.peg or 702459.3.417_7.peg. MetaNetX MNXR68704.
- Orotate + 5-Phospho-alpha-D-ribose 1-diphosphate -> Orotidine 5-phosphate + Diphosphate in the cytosol. Orotidine-5-phosphate pyrophosphate phosphoribosyltransferase (EC 2.4.2.10), encoded by 702459.3.973_13.peg. MetaNetX MNXR69599.
- H+ + Orotidine 5-phosphate -> CO2 + UMP in the cytosol. Orotidine-5-Phosphate Decarboxylase (EC 4.1.1.23), encoded by 702459.3.1331_14.peg or 702459.3.970_14.peg. Rhea 11599; KEGG R00965; MetaNetX MNXR102190.
- (S)-dihydroorotate + Menaquinone 8 -> Menaquinol 8 + Orotate in the cytosol. dihydroorotic acid (menaquinone-8) (EC 1.3.5.2), encoded by 702459.3.225_7.peg or 702459.3.417_7.peg. MetaNetX MNXR26702.
- (S)-dihydroorotate + O2 -> Hydrogen peroxide + Orotate in the cytosol. (S)-Dihydroorotateoxygen oxidoreductase (EC 1.3.3.1), encoded by (702459.6.peg.230 or 702459.6.peg.427) or (702459.6.peg.983 and 702459.6.peg.984). MetaNetX MNXR1569.
- alpha-D-Ribose 5-phosphate + uracil <-> H2O + Pseudouridine 5-phosphate in the cytosol. yUMP synthetase (EC 4.2.1.70), encoded by (702459.6.peg.1598 and 702459.6.peg.1590) or (702459.6.peg.528 and 702459.6.peg.518 and 702459.6.peg.1049). MetaNetX MNXR70083.

Genes: 702459.3.967_5.peg, 702459.3.1332_1.peg, 702459.3.1333_4.peg, 702459.3.61_1.peg, 702459.3.843_19.peg, 702459.3.225_7.peg, 702459.3.417_7.peg, 702459.6.peg.230, 702459.6.peg.427, 702459.6.peg.983, 702459.6.peg.984, 702459.3.969_6.peg, 702459.3.1331_14.peg, 702459.3.970_14.peg, 702459.3.973_13.peg, 702459.6.peg.1598, 702459.6.peg.1590, 702459.6.peg.528, 702459.6.peg.518, 702459.6.peg.1049